Inositol phosphate metabolism in Burkholderia pseudomallei (strain 668)
Subsystem of Path2Models BMID000000141060, a genome-scale metabolic model of Burkholderia pseudomallei (strain 668). It holds 15 reactions and 20 genes.
The model assigns no subsystems; reactions are grouped by the KEGG pathway of their KEGG reaction, so a group may be only a fragment of its pathway. Arrows are two-way because the pipeline did not curate directions.

1. D-glyceraldehyde-3-phosphate aldose-ketose-isomerase (MNXR5115_i), EC 5.3.1.1
   glycerone phosphate <-> D-glyceraldehyde 3-phosphate  (intracellular)
   Genes: BURPS668_1287 or MetaCyc_GJ9C_1285_MONOMER

2. 1D-myo-Inositol 4-phosphate phosphohydrolase (MNXR3547_i), EC 3.1.3.25
   H2O + 1D-myo-inositol 4-phosphate(2-) <-> myo-inositol + phosphate  (intracellular)
   Genes: BURPS668_2553

3. 1D-myo-Inositol 3-phosphate phosphohydrolase (MNXR3546_i), EC 3.1.3.25
   H2O + 1D-myo-inositol 3-phosphate(2-) <-> myo-inositol + phosphate  (intracellular)
   Genes: BURPS668_2553 or MetaCyc_GJ9C_2547_MONOMER

4. myo-Inositol:NAD+ 2-oxidoreductase (MNXR3109_i), EC 1.1.1.18
   H(+) + NADH(2-) + 2,4,6/3,5-pentahydroxycyclohexanone <-> myo-inositol + NAD(+)  (intracellular)
   Genes: BURPS668_1660 or BURPS668_1661

5. 1D-myo-Inositol 1-phosphate phosphohydrolase (MNXR3542_i), EC 3.1.3.25
   H2O + 1D-myo-inositol 1-phosphate(2-) <-> myo-inositol + phosphate  (intracellular)
   Genes: BURPS668_2553 or MetaCyc_GJ9C_2547_MONOMER

6. 3-Oxopropanoate:NAD+ oxidoreductase (decarboxylating, CoA-acetylating) (MNXR3607_i), EC 1.2.1.-, 1.2.1.18, 1.2.1.27
   CoA + 3-oxopropanoate + NAD(+) <-> NADH(2-) + CO(2) + acetyl-CoA(4-)  (intracellular)
   Genes: BURPS668_3996 or BURPS668_A0920 or BURPS668_A1097 or MetaCyc_GJ9C_5066_MONOMER

7. 3-Oxopropanoate:NADP+ oxidoreductase (decarboxylating, CoA-acetylating) (MNXR5704_i), EC 1.2.1.-, 1.2.1.18
   CO(2) + acetyl-CoA(4-) + NADPH <-> CoA + 3-oxopropanoate + NADP(+)  (intracellular)
   Genes: BURPS668_3996 or BURPS668_A0920 or BURPS668_A1097

8. D-chiro-inositol:NAD+ oxidoreductase (MNXR36685_i), EC 1.1.1.18, 1.1.1.n6
   H(+) + NADH(2-) + 2D-2,3,5/4,6-pentahydroxycyclohexanone <-> 1D-chiro-inositol + NAD(+)  (intracellular)
   Genes: BURPS668_1660 or BURPS668_1661

9. 1-Phosphatidyl-D-myo-inositol inositolphosphohydrolase (MNXR15313_i), EC 3.1.4.3, 4.6.1.13
   H2O + a 1-phosphatidyl-1D-myo-inositol <-> 1,2-diacyl-sn-glycerol + 1D-myo-inositol 1-phosphate(2-)  (intracellular)
   Genes: BURPS668_0358 or BURPS668_1627 or BURPS668_1792 or BURPS668_2745 or BURPS668_A0114 or BURPS668_A1863

10. 1-Phosphatidyl-1D-myo-inositol-4,5-bisphosphate inositoltrisphosphohydrolase (MNXR54751_i), EC 3.1.4.11
   H2O + 1-phosphatidyl-1D-myo-inositol 3,4-bisphosphate <-> H(+) + 1D-myo-inositol 1,4,5-trisphosphate + 1,2-diacyl-sn-glycerol  (intracellular)

11. 2,4,6/3,5-Pentahydroxycyclohexanone hydro-lyase (MNXR57735_i), EC 4.2.1.44
   H(+) + 3D-3,5/4-trihydroxycyclohexane-1,2-dione + H2O <-> 2,4,6/3,5-pentahydroxycyclohexanone  (intracellular)
   Genes: BURPS668_1653

12. 3D-(3,5/4)-Trihydroxycyclohexane-1,2-dione acylhydrolase (decyclizing) (MNXR60863_i), EC 3.7.1.-, 3.7.1.n2
   H(+) + 3D-3,5/4-trihydroxycyclohexane-1,2-dione + H2O <-> H(+) + 5-deoxy-D-glucuronate  (intracellular)
   Genes: BURPS668_1654

13. 5-Deoxy-glucuranate isomerase (MNXR18179_i), EC 5.3.1.-, 5.3.1.n1
   5-dehydro-2-deoxy-D-gluconate <-> 5-deoxy-D-glucuronate  (intracellular)
   Genes: BURPS668_1652

14. ATP:5-dehydro-2-deoxy-D-gluconate 6-phosphotransferase (MNXR8291_i), EC 2.7.1.92
   H(+) + 6-phosphonato-5-dehydro-2-deoxy-D-gluconate(3-) + ADP <-> 5-dehydro-2-deoxy-D-gluconate + ATP  (intracellular)
   Genes: BURPS668_1655

15. 1D-myo-inositol-3-phosphate lyase (isomerizing) (MNXR60386_i), EC 5.5.1.4
   beta-D-glucose 6-phosphate(2-) <-> 1D-myo-inositol 3-phosphate(2-)  (intracellular)